Transport, periplasmatic in Escherichia coli O104 H4 str 11 4632 C4 (part 3 of 6)
Subsystem of AGORA2 Escherichia coli O104 H4 str 11 4632 C4, a genome-scale metabolic model of Escherichia coli O104 H4 str 11 4632 C4, version 2.01. It holds 1159 reactions.

reaction | equation | compartment | EC | gene rule | PMID
CVM1GLUCtex: cerivastatin-M1-glucuronide diffusion extracellular to periplasm | cerivastatin-M1-glucuronide [extracellular space] ⇌ cerivastatin-M1-glucuronide [periplasm] | several | - | - | -
CVM1GLUCt2pp: Glucuronate transport in via proton symport cerivastatin-M1-glucuronide, periplasmatic | cerivastatin-M1-glucuronide [periplasm] + H+ [periplasm] → cerivastatin-M1-glucuronide [cytosol] + H+ [cytosol] | several | - | - | -
CVM23GLUCtex: cerivastatin-M23-glucuronide diffusion extracellular to periplasm | cerivastatin-M23-glucuronide [extracellular space] ⇌ cerivastatin-M23-glucuronide [periplasm] | several | - | - | -
CVM23GLUCt2pp: Glucuronate transport in via proton symport cerivastatin-M23-glucuronide, periplasmatic | cerivastatin-M23-glucuronide [periplasm] + H+ [periplasm] → cerivastatin-M23-glucuronide [cytosol] + H+ [cytosol] | several | - | - | -
CYNTtex: Cyanate diffusion extracellular to periplasm | Cyanate [extracellular space] ⇌ Cyanate [periplasm] | several | - | - | -
CYNTt2pp: Cyanate transport via proton symport, periplasmatic | Cyanate [periplasm] + H+ [periplasm] → Cyanate [cytosol] + H+ [cytosol] | several | - | - | -
CYTDtex: Cytidine diffusion extracellular to periplasm | Cytidine [extracellular space] ⇌ Cytidine [periplasm] | several | - | - | -
CYTDt2pp: cytidine transport in via proton symport, periplasmatic | Cytidine [periplasm] + H+ [periplasm] → Cytidine [cytosol] + H+ [cytosol] | several | - | - | -
CYTDt4pp: Cytidine Transport in via Sodium Symport, periplasmatic | Cytidine [periplasm] + Sodium [periplasm] → Cytidine [cytosol] + Sodium [cytosol] | several | - | - | -
CZPtex: Clonazepam diffusion extracellular to periplasm | Clonazepam [extracellular space] ⇌ Clonazepam [periplasm] | several | - | - | -
DAA_GLCtex: Deaminated Amiodarone Glucuronide (M14) diffusion extracellular to periplasm | Deaminated Amiodarone Glucuronide (M14) [extracellular space] ⇌ Deaminated Amiodarone Glucuronide (M14) [periplasm] | several | - | - | -
DAA_GLCt2pp: Glucuronate transport in via proton symport Deaminated Amiodarone Glucuronide (M14), periplasmatic | Deaminated Amiodarone Glucuronide (M14) [periplasm] + H+ [periplasm] → Deaminated Amiodarone Glucuronide (M14) [cytosol] + H+ [cytosol] | several | - | - | -
DAAtepp: beta-glucuronidase reaction product export Deaminated Amiodarone (M5), periplasmatic | Deaminated Amiodarone (M5) [cytosol] → Deaminated Amiodarone (M5) [periplasm] | several | - | - | -
DAAtex: Deaminated Amiodarone (M5) diffusion extracellular to periplasm | Deaminated Amiodarone (M5) [extracellular space] ⇌ Deaminated Amiodarone (M5) [periplasm] | several | - | - | -
DAD_2tex: 2-deoxyadenosine diffusion extracellular to periplasm | 2-deoxyadenosine [extracellular space] ⇌ 2-deoxyadenosine [periplasm] | several | - | - | -
DADNt2rpp: deoxyadenosine transport in via proton symport reversible, periplasmatic | 2-deoxyadenosine [periplasm] + H+ [periplasm] ⇌ 2-deoxyadenosine [cytosol] + H+ [cytosol] | several | - | - | -
DCF_GLCtex: Diclofenac Acyl Glucuronide diffusion extracellular to periplasm | Diclofenac Acyl Glucuronide [extracellular space] ⇌ Diclofenac Acyl Glucuronide [periplasm] | several | - | - | -
DCF_GLCt2pp: Glucuronate transport in via proton symport Diclofenac Acyl Glucuronide, periplasmatic | Diclofenac Acyl Glucuronide [periplasm] + H+ [periplasm] → Diclofenac Acyl Glucuronide [cytosol] + H+ [cytosol] | several | - | - | -
DCFtepp: beta-glucuronidase reaction product export Diclofenac, periplasmatic | Diclofenac [cytosol] → Diclofenac [periplasm] | several | - | - | -
DCFtex: Diclofenac diffusion extracellular to periplasm | Diclofenac [extracellular space] ⇌ Diclofenac [periplasm] | several | - | - | -
DCHACtex: deoxycholic acid diffusion extracellular to periplasm | deoxycholic acid [extracellular space] ⇌ deoxycholic acid [periplasm] | several | - | - | -
DCYTtex: Deoxycytidine diffusion extracellular to periplasm | Deoxycytidine [extracellular space] ⇌ Deoxycytidine [periplasm] | several | - | - | -
DCYTt2rpp: deoxycytidine transport in via proton symport reversible, periplasmatic | Deoxycytidine [periplasm] + H+ [periplasm] ⇌ Deoxycytidine [cytosol] + H+ [cytosol] | several | - | - | -
DDEA_GLCtex: Di-N-Desethylamiodarone Glucuronide Conjugate (DDEA_Glc)  diffusion extracellular to periplasm | Di-N-Desethylamiodarone Glucuronide Conjugate (DDEA_Glc) [extracellular space] ⇌ Di-N-Desethylamiodarone Glucuronide Conjugate (DDEA_Glc) [periplasm] | several | - | - | -
DDEA_GLCt2pp: Glucuronate transport in via proton symport Di-N-Desethylamiodarone Glucuronide Conjugate (DDEA_Glc), periplasmatic | Di-N-Desethylamiodarone Glucuronide Conjugate (DDEA_Glc) [periplasm] + H+ [periplasm] → Di-N-Desethylamiodarone Glucuronide Conjugate (DDEA_Glc) [cytosol] + H+ [cytosol] | several | - | - | -
DDEAtepp: beta-glucuronidase reaction product export Di-N-Desethylamiodarone (DDEA), periplasmatic | Di-N-Desethylamiodarone (DDEA) [cytosol] → Di-N-Desethylamiodarone (DDEA) [periplasm] | several | - | - | -
DDEAtex: Di-N-Desethylamiodarone (DDEA)  diffusion extracellular to periplasm | Di-N-Desethylamiodarone (DDEA) [extracellular space] ⇌ Di-N-Desethylamiodarone (DDEA) [periplasm] | several | - | - | -
DES_ASTZL_GLCtex: Desmethylastemozole Glucuronide diffusion extracellular to periplasm | Desmethylastemozole Glucuronide [extracellular space] ⇌ Desmethylastemozole Glucuronide [periplasm] | several | - | - | -
DES_ASTZL_GLCt2pp: Glucuronate transport in via proton symport Desmethylastemozole Glucuronide, periplasmatic | Desmethylastemozole Glucuronide [periplasm] + H+ [periplasm] → Desmethylastemozole Glucuronide [cytosol] + H+ [cytosol] | several | - | - | -
DES_ASTZLtepp: beta-glucuronidase reaction product export Desmethylastemizole, periplasmatic | Desmethylastemizole [cytosol] → Desmethylastemizole [periplasm] | several | - | - | -
DES_ASTZLtex: Desmethylastemizole diffusion extracellular to periplasm | Desmethylastemizole [extracellular space] ⇌ Desmethylastemizole [periplasm] | several | - | - | -
DFDCYTDtex: Gemcitabine diffusion extracellular to periplasm | Gemcitabine [extracellular space] ⇌ Gemcitabine [periplasm] | several | - | - | -
DFDCYTDDepp: Cytidine Deaminase (Gemcitabine), periplasmatic | Gemcitabine + H2O + H+ → 2,2-Difluorodeoxyuridine + Ammonium | periplasm | - | - | -
DFDURItex: 2,2-Difluorodeoxyuridine diffusion extracellular to periplasm | 2,2-Difluorodeoxyuridine [extracellular space] ⇌ 2,2-Difluorodeoxyuridine [periplasm] | several | - | - | -
DGCHOLtex: glycochenodeoxycholate diffusion extracellular to periplasm | glycochenodeoxycholate [extracellular space] ⇌ glycochenodeoxycholate [periplasm] | several | - | - | -
DGSNtex: Deoxyguanosine diffusion extracellular to periplasm | Deoxyguanosine [extracellular space] ⇌ Deoxyguanosine [periplasm] | several | - | - | -
DGSNt2pp: deoxyguanosine transport in via proton symport, periplasmatic | Deoxyguanosine [periplasm] + H+ [periplasm] → Deoxyguanosine [cytosol] + H+ [cytosol] | several | - | - | -
DH5FURAtex: 5,6-Dihydro-5-fluorouracil diffusion extracellular to periplasm | 5,6-Dihydro-5-fluorouracil [extracellular space] ⇌ 5,6-Dihydro-5-fluorouracil [periplasm] | several | - | - | -
DH5FURAtpp: 5,6-Dihydro 5-Fluoro Uracil Transport via Faciliated Diffusion, periplasmatic | 5,6-Dihydro-5-fluorouracil [periplasm] ⇌ 5,6-Dihydro-5-fluorouracil [cytosol] | several | - | - | -
DHCINNMtex: 2,3-dihydroxicinnamic acid diffusion extracellular to periplasm | 2,3-dihydroxicinnamic acid [extracellular space] ⇌ 2,3-dihydroxicinnamic acid [periplasm] | several | - | - | -
DHCINNMt2rpp: 2,3-dihydroxicinnamic acid transport in via proton symport reversible, periplasmatic | 2,3-dihydroxicinnamic acid [periplasm] + H+ [periplasm] ⇌ 2,3-dihydroxicinnamic acid [cytosol] + H+ [cytosol] | several | - | - | -
DHPPPNtex: 3-(2,3-Dihydroxyphenyl)propanoate diffusion extracellular to periplasm | 3-(2,3-Dihydroxyphenyl)propanoate [extracellular space] ⇌ 3-(2,3-Dihydroxyphenyl)propanoate [periplasm] | several | - | - | -
DHPPPNt2rpp: 3-(2,3-Dihydroxyphenyl)propanoate transport in via proton symport reversible, periplasmatic | 3-(2,3-Dihydroxyphenyl)propanoate [periplasm] + H+ [periplasm] ⇌ 3-(2,3-Dihydroxyphenyl)propanoate [cytosol] + H+ [cytosol] | several | - | - | -
DIGOXIN_GLCtex: Digoxin 16-Glucuronide diffusion extracellular to periplasm | Digoxin 16-Glucuronide [extracellular space] ⇌ Digoxin 16-Glucuronide [periplasm] | several | - | - | -
DIGOXIN_GLCt2pp: Glucuronate transport in via proton symport Digoxin 16-Glucuronide, periplasmatic | Digoxin 16-Glucuronide [periplasm] + H+ [periplasm] → Digoxin 16-Glucuronide [cytosol] + H+ [cytosol] | several | - | - | -
DIGOXINtepp: beta-glucuronidase reaction product export Digoxin, periplasmatic | Digoxin [cytosol] → Digoxin [periplasm] | several | - | - | -
DIGOXINtex: Digoxin diffusion extracellular to periplasm | Digoxin [extracellular space] ⇌ Digoxin [periplasm] | several | - | - | -
DINtex: Deoxyinosine diffusion extracellular to periplasm | Deoxyinosine [extracellular space] ⇌ Deoxyinosine [periplasm] | several | - | - | -
DINSt2pp: deoxyinosine transport in via proton symport, periplasmatic | Deoxyinosine [periplasm] + H+ [periplasm] → Deoxyinosine [cytosol] + H+ [cytosol] | several | - | - | -
DLB_GLCtex: Deleobuvir Glucuronide diffusion extracellular to periplasm | Deleobuvir Glucuronide [extracellular space] ⇌ Deleobuvir Glucuronide [periplasm] | several | - | - | -
DLB_GLCt2pp: Glucuronate transport in via proton symport Deleobuvir Glucuronide, periplasmatic | Deleobuvir Glucuronide [periplasm] + H+ [periplasm] → Deleobuvir Glucuronide [cytosol] + H+ [cytosol] | several | - | - | -
DLBtepp: beta-glucuronidase reaction product export Deleobuvir, periplasmatic | Deleobuvir [cytosol] → Deleobuvir [periplasm] | several | - | - | -
DLBtex: Deleobuvir diffusion extracellular to periplasm | Deleobuvir [extracellular space] ⇌ Deleobuvir [periplasm] | several | - | - | -
DMAtex: Dimethylamine diffusion extracellular to periplasm | Dimethylamine [extracellular space] ⇌ Dimethylamine [periplasm] | several | - | - | -
DMAt2rpp: Dimethylamine transport via proton symport, reversible, periplasmatic | Dimethylamine [periplasm] + H+ [periplasm] ⇌ Dimethylamine [cytosol] + H+ [cytosol] | several | - | - | -
DMSOtex: Dimethyl sulfoxide diffusion extracellular to periplasm | Dimethyl sulfoxide [extracellular space] ⇌ Dimethyl sulfoxide [periplasm] | several | - | - | -
DMStex: Dimethyl sulfide diffusion extracellular to periplasm | Dimethyl sulfide [extracellular space] ⇌ Dimethyl sulfide [periplasm] | several | - | - | -
DNPZ_5DEStepp: beta-glucuronidase reaction product export 5-O-Desmethyl Donepezil, periplasmatic | 5-O-Desmethyl Donepezil [cytosol] → 5-O-Desmethyl Donepezil [periplasm] | several | - | - | -
DNPZ_5DEStex: 5-O-Desmethyl Donepezil diffusion extracellular to periplasm | 5-O-Desmethyl Donepezil [extracellular space] ⇌ 5-O-Desmethyl Donepezil [periplasm] | several | - | - | -
DNPZ_6DEStepp: beta-glucuronidase reaction product export 6-O-Desmethyldonepezil, periplasmatic | 6-O-Desmethyldonepezil [cytosol] → 6-O-Desmethyldonepezil [periplasm] | several | - | - | -
DNPZ_6DEStex: 6-O-Desmethyldonepezil diffusion extracellular to periplasm | 6-O-Desmethyldonepezil [extracellular space] ⇌ 6-O-Desmethyldonepezil [periplasm] | several | - | - | -
DNPZ_M11tex: Donepezil Metabolite M11 diffusion extracellular to periplasm | Donepezil Metabolite M11 [extracellular space] ⇌ Donepezil Metabolite M11 [periplasm] | several | - | - | -
DNPZ_M11t2pp: Glucuronate transport in via proton symport Donepezil Metabolite M11, periplasmatic | Donepezil Metabolite M11 [periplasm] + H+ [periplasm] → Donepezil Metabolite M11 [cytosol] + H+ [cytosol] | several | - | - | -
DNPZ_M12tex: Donepezil Metabolite M12 diffusion extracellular to periplasm | Donepezil Metabolite M12 [extracellular space] ⇌ Donepezil Metabolite M12 [periplasm] | several | - | - | -
DNPZ_M12t2pp: Glucuronate transport in via proton symport Donepezil Metabolite M12, periplasmatic | Donepezil Metabolite M12 [periplasm] + H+ [periplasm] → Donepezil Metabolite M12 [cytosol] + H+ [cytosol] | several | - | - | -
DNPZ_M13tex: Donepezil Metabolite M13 diffusion extracellular to periplasm | Donepezil Metabolite M13 [extracellular space] ⇌ Donepezil Metabolite M13 [periplasm] | several | - | - | -
DNPZ_M13t2pp: Glucuronate transport in via proton symport Donepezil Metabolite M13, periplasmatic | Donepezil Metabolite M13 [periplasm] + H+ [periplasm] → Donepezil Metabolite M13 [cytosol] + H+ [cytosol] | several | - | - | -
DNPZ_M14tex: Donepezil Metabolite M14 diffusion extracellular to periplasm | Donepezil Metabolite M14 [extracellular space] ⇌ Donepezil Metabolite M14 [periplasm] | several | - | - | -
DNPZ_M14t2pp: Glucuronate transport in via proton symport Donepezil Metabolite M14, periplasmatic | Donepezil Metabolite M14 [periplasm] + H+ [periplasm] → Donepezil Metabolite M14 [cytosol] + H+ [cytosol] | several | - | - | -
DNPZ_M9tepp: beta-glucuronidase reaction product export Donepezil Metabolite M9, periplasmatic | Donepezil Metabolite M9 [cytosol] → Donepezil Metabolite M9 [periplasm] | several | - | - | -
DNPZ_M9tex: Donepezil Metabolite M9 diffusion extracellular to periplasm | Donepezil Metabolite M9 [extracellular space] ⇌ Donepezil Metabolite M9 [periplasm] | several | - | - | -
DOH_ETR_GLCtex: Etravarine Dihydroxylated Glucuronide diffusion extracellular to periplasm | Etravarine Dihydroxylated Glucuronide [extracellular space] ⇌ Etravarine Dihydroxylated Glucuronide [periplasm] | several | - | - | -
DOH_ETR_GLCt2pp: Glucuronate transport in via proton symport Etravarine Dihydroxylated Glucuronide, periplasmatic | Etravarine Dihydroxylated Glucuronide [periplasm] + H+ [periplasm] → Etravarine Dihydroxylated Glucuronide [cytosol] + H+ [cytosol] | several | - | - | -
DOH_ETRtepp: beta-glucuronidase reaction product export Etravarine Dihydroxylated (M4  M5  M6), periplasmatic | Etravarine Dihydroxylated (M4, M5, M6) [cytosol] → Etravarine Dihydroxylated (M4, M5, M6) [periplasm] | several | - | - | -
DOH_ETRtex: Etravarine Dihydroxylated (M4, M5, M6) diffusion extracellular to periplasm | Etravarine Dihydroxylated (M4, M5, M6) [extracellular space] ⇌ Etravarine Dihydroxylated (M4, M5, M6) [periplasm] | several | - | - | -
DOH_VCZ_GLCtex: Dihydroxyvoriconazole Glucuronide diffusion extracellular to periplasm | Dihydroxyvoriconazole Glucuronide [extracellular space] ⇌ Dihydroxyvoriconazole Glucuronide [periplasm] | several | - | - | -
DOH_VCZ_GLCt2pp: Glucuronate transport in via proton symport Dihydroxyvoriconazole Glucuronide, periplasmatic | Dihydroxyvoriconazole Glucuronide [periplasm] + H+ [periplasm] → Dihydroxyvoriconazole Glucuronide [cytosol] + H+ [cytosol] | several | - | - | -
DOH_VCZtepp: beta-glucuronidase reaction product export Dihydroxyvoriconazole, periplasmatic | Dihydroxyvoriconazole [cytosol] → Dihydroxyvoriconazole [periplasm] | several | - | - | -
DOH_VCZtex: Dihydroxyvoriconazole diffusion extracellular to periplasm | Dihydroxyvoriconazole [extracellular space] ⇌ Dihydroxyvoriconazole [periplasm] | several | - | - | -
DRIBtex: 2-deoxy-D-ribose diffusion extracellular to periplasm | 2-deoxy-D-ribose [extracellular space] ⇌ 2-deoxy-D-ribose [periplasm] | several | - | - | -
DRIBabcpp: Deoxyribose transport via ABC system, periplasmatic | ATP [cytosol] + 2-deoxy-D-ribose [periplasm] + H2O [cytosol] → ADP [cytosol] + 2-deoxy-D-ribose [cytosol] + H+ [cytosol] + phosphate [cytosol] | several | - | - | -
DURItex: Deoxyuridine diffusion extracellular to periplasm | Deoxyuridine [extracellular space] ⇌ Deoxyuridine [periplasm] | several | - | - | -
DURIt2pp: deoxyuridine transport in via proton symport, periplasmatic | Deoxyuridine [periplasm] + H+ [periplasm] → Deoxyuridine [cytosol] + H+ [cytosol] | several | - | - | -
DXO_GLCtex: Dextrorphan O-Glucuronide diffusion extracellular to periplasm | Dextrorphan O-Glucuronide [extracellular space] ⇌ Dextrorphan O-Glucuronide [periplasm] | several | - | - | -
DXO_GLCt2pp: Glucuronate transport in via proton symport Dextrorphan O-Glucuronide, periplasmatic | Dextrorphan O-Glucuronide [periplasm] + H+ [periplasm] → Dextrorphan O-Glucuronide [cytosol] + H+ [cytosol] | several | - | - | -
DXOtepp: beta-glucuronidase reaction product export Dextrorphan, periplasmatic | Dextrorphan [cytosol] → Dextrorphan [periplasm] | several | - | - | -
DXOtex: Dextrorphan diffusion extracellular to periplasm | Dextrorphan [extracellular space] ⇌ Dextrorphan [periplasm] | several | - | - | -
EFV_GLCtex: Efavirenz Glucuronide diffusion extracellular to periplasm | Efavirenz Glucuronide [extracellular space] ⇌ Efavirenz Glucuronide [periplasm] | several | - | - | -
EFV_GLCt2pp: Glucuronate transport in via proton symport Efavirenz Glucuronide, periplasmatic | Efavirenz Glucuronide [periplasm] + H+ [periplasm] → Efavirenz Glucuronide [cytosol] + H+ [cytosol] | several | - | - | -
EFVtepp: beta-glucuronidase reaction product export Efavirenz, periplasmatic | Efavirenz [cytosol] → Efavirenz [periplasm] | several | - | - | -
EFVtex: Efavirenz diffusion extracellular to periplasm | Efavirenz [extracellular space] ⇌ Efavirenz [periplasm] | several | - | - | -
ELTR_GLCtex: Eltrombopag Glucuronide (M2) diffusion extracellular to periplasm | Eltrombopag Glucuronide (M2) [extracellular space] ⇌ Eltrombopag Glucuronide (M2) [periplasm] | several | - | - | -
ELTR_GLCt2pp: Glucuronate transport in via proton symport Eltrombopag Glucuronide (M2), periplasmatic | Eltrombopag Glucuronide (M2) [periplasm] + H+ [periplasm] → Eltrombopag Glucuronide (M2) [cytosol] + H+ [cytosol] | several | - | - | -
ELTR_M3tex: Eltrombopag M3 (Glucuronide Conjugate) diffusion extracellular to periplasm | Eltrombopag M3 (Glucuronide Conjugate) [extracellular space] ⇌ Eltrombopag M3 (Glucuronide Conjugate) [periplasm] | several | - | - | -
ELTR_M3t2pp: Glucuronate transport in via proton symport Eltrombopag M3 (Glucuronide Conjugate), periplasmatic | Eltrombopag M3 (Glucuronide Conjugate) [periplasm] + H+ [periplasm] → Eltrombopag M3 (Glucuronide Conjugate) [cytosol] + H+ [cytosol] | several | - | - | -
ELTR_M4tex: Eltrombopag M4 (Glucuronide Conjugate) diffusion extracellular to periplasm | Eltrombopag M4 (Glucuronide Conjugate) [extracellular space] ⇌ Eltrombopag M4 (Glucuronide Conjugate) [periplasm] | several | - | - | -
ELTR_M4t2pp: Glucuronate transport in via proton symport Eltrombopag M4 (Glucuronide Conjugate), periplasmatic | Eltrombopag M4 (Glucuronide Conjugate) [periplasm] + H+ [periplasm] → Eltrombopag M4 (Glucuronide Conjugate) [cytosol] + H+ [cytosol] | several | - | - | -
ELTRtepp: beta-glucuronidase reaction product export Eltrombopag, periplasmatic | Eltrombopag [cytosol] → Eltrombopag [periplasm] | several | - | - | -
ELTRtex: Eltrombopag diffusion extracellular to periplasm | Eltrombopag [extracellular space] ⇌ Eltrombopag [periplasm] | several | - | - | -
ESTRADIOLGLCtex: 17beta-estradiol 3-glucosiduronic acid diffusion extracellular to periplasm | 17beta-estradiol 3-glucosiduronic acid [extracellular space] ⇌ 17beta-estradiol 3-glucosiduronic acid [periplasm] | several | - | - | -
ESTRADIOLGLCt2ipp: Glucuronate transport in via proton symport estradiol-17-glucuronide, periplasmatic | 17beta-estradiol 3-glucosiduronic acid [periplasm] + H+ [periplasm] → 17beta-estradiol 3-glucosiduronic acid [cytosol] + H+ [cytosol] | several | - | - | -
ESTRADIOLtepp: beta-glucuronidase reaction product export estradiol, periplasmatic | Estradiol c [cytosol] → Estradiol c [periplasm] | several | - | - | -
ESTRADIOLtex: estradiol diffusion extracellular to periplasm | Estradiol c [extracellular space] ⇌ Estradiol c [periplasm] | several | - | - | -
ESTRIOLGLCtex: 16-Glucuronide-estriol diffusion extracellular to periplasm | 16-Glucuronide-estriol [extracellular space] ⇌ 16-Glucuronide-estriol [periplasm] | several | - | - | -
ESTRIOLGLCt2pp: Glucuronate transport in via proton symport estriol-16-glucuronide, periplasmatic | 16-Glucuronide-estriol [periplasm] + H+ [periplasm] → 16-Glucuronide-estriol [cytosol] + H+ [cytosol] | several | - | - | -
ESTRIOLtepp: beta-glucuronidase reaction product export estriol, periplasmatic | Estriol c [cytosol] → Estriol c [periplasm] | several | - | - | -
ESTRIOLtex: estriol diffusion extracellular to periplasm | Estriol c [extracellular space] ⇌ Estriol c [periplasm] | several | - | - | -
ESTRONEGLCtex: estrone 3-glucosiduronic acid diffusion extracellular to periplasm | estrone 3-glucosiduronic acid [extracellular space] ⇌ estrone 3-glucosiduronic acid [periplasm] | several | - | - | -
ESTRONEGLCt2pp: Glucuronate transport in via proton symport Estrone-3-glucuronide, periplasmatic | estrone 3-glucosiduronic acid [periplasm] + H+ [periplasm] → estrone 3-glucosiduronic acid [cytosol] + H+ [cytosol] | several | - | - | -
ESTRONEtex: estrone diffusion extracellular to periplasm | Estrone cytosol [extracellular space] ⇌ Estrone cytosol [periplasm] | several | - | - | -
ESTRONEtpp: beta-glucuronidase reaction product export estrone, periplasmatic | Estrone cytosol [cytosol] → Estrone cytosol [periplasm] | several | - | - | -
ETHAtex: etha[c] diffusion extracellular to periplasm | Ethanolamine [extracellular space] ⇌ Ethanolamine [periplasm] | several | - | - | -
ETHAt2pp: Ethanolamine transport in via proton symport, periplasmatic | Ethanolamine [periplasm] + H+ [periplasm] → Ethanolamine [cytosol] + H+ [cytosol] | several | - | - | -
ETHSO3tex: ethanesulfonate diffusion extracellular to periplasm | ethanesulfonate [extracellular space] ⇌ ethanesulfonate [periplasm] | several | - | - | -
ETHSO3abcpp: ethanesulfonate transport via ABC system, periplasmatic | ATP [cytosol] + ethanesulfonate [periplasm] + H2O [cytosol] → ADP [cytosol] + ethanesulfonate [cytosol] + H+ [cytosol] + phosphate [cytosol] | several | - | - | -
ETOHtex: ethanol diffusion extracellular to periplasm | Ethanol [extracellular space] ⇌ Ethanol [periplasm] | several | - | - | -
ETOHt2rpp: ethanol reversible transport via proton symport, periplasmatic | Ethanol [periplasm] + H+ [periplasm] ⇌ Ethanol [cytosol] + H+ [cytosol] | several | - | - | -
EZTMB_GLCtex: Ezetimibe Glucuronide diffusion extracellular to periplasm | Ezetimibe Glucuronide [extracellular space] ⇌ Ezetimibe Glucuronide [periplasm] | several | - | - | -
EZTMB_GLCt2pp: Glucuronate transport in via proton symport Ezetimibe Glucuronide, periplasmatic | Ezetimibe Glucuronide [periplasm] + H+ [periplasm] → Ezetimibe Glucuronide [cytosol] + H+ [cytosol] | several | - | - | -
EZTMBtepp: beta-glucuronidase reaction product export Ezetimibe, periplasmatic | Ezetimibe [cytosol] → Ezetimibe [periplasm] | several | - | - | -
EZTMBtex: Ezetimibe diffusion extracellular to periplasm | Ezetimibe [extracellular space] ⇌ Ezetimibe [periplasm] | several | - | - | -
FALDtex: formaldehyde diffusion extracellular to periplasm | formaldehyde [extracellular space] ⇌ formaldehyde [periplasm] | several | - | - | -
r1421pp: Free Diffusion, periplasmatic | formaldehyde [periplasm] ⇌ formaldehyde [cytosol] | several | - | - | -
FCSNtex: 5-Fluorocytosine diffusion extracellular to periplasm | 5-Fluorocytosine [extracellular space] ⇌ 5-Fluorocytosine [periplasm] | several | - | - | -
FCSNtpp: 5-fluorocytosine transport via Faciliated Diffusion, periplasmatic | 5-Fluorocytosine [periplasm] ⇌ 5-Fluorocytosine [cytosol] | several | - | - | -
FE2tex: Fe2+ diffusion extracellular to periplasm | Fe2+ [extracellular space] ⇌ Fe2+ [periplasm] | several | - | - | -
FE2abcpp: iron (II) transport via ABC system, periplasmatic | ATP [cytosol] + Fe2+ [periplasm] + H2O [cytosol] → ADP [cytosol] + Fe2+ [cytosol] + H+ [cytosol] + phosphate [cytosol] | several | - | - | -
FE3tex: Fe3+ diffusion extracellular to periplasm | Fe3+ [extracellular space] ⇌ Fe3+ [periplasm] | several | - | - | -
FE3abcpp: iron (III) transport via ABC system, periplasmatic | ATP [cytosol] + Fe3+ [periplasm] + H2O [cytosol] → ADP [cytosol] + Fe3+ [cytosol] + H+ [cytosol] + phosphate [cytosol] | several | 3.6.3.30 | - | -
FE3t4pp: iron III transport, periplasmatic | Fe3+ [periplasm] → Fe3+ [cytosol] | several | - | - | -
FECRMtex: Ferrichrome diffusion extracellular to periplasm | Ferrichrome [extracellular space] ⇌ Ferrichrome [periplasm] | several | - | - | -
FECRMabcpp: Ferrichrome transport via ABC module, periplasmatic | ATP [cytosol] + Ferrichrome [periplasm] + H2O [cytosol] → ADP [cytosol] + Ferrichrome [cytosol] + H+ [cytosol] + phosphate [cytosol] | several | 3.6.3.34 | - | -
FOLtepp: Folate secretion, periplasmatic | Folate [cytosol] → Folate [periplasm] | several | - | - | -
FOLtex: Folate diffusion extracellular to periplasm | Folate [extracellular space] ⇌ Folate [periplasm] | several | - | - | -
FORtex: Formate diffusion extracellular to periplasm | Formate [extracellular space] ⇌ Formate [periplasm] | several | - | - | -
FORt2rpp: formate transport in via proton symport, periplasmatic | Formate [periplasm] + H+ [periplasm] ⇌ Formate [cytosol] + H+ [cytosol] | several | - | - | -
FRUURtex: D-Fructuronate diffusion extracellular to periplasm | D-Fructuronate [extracellular space] ⇌ D-Fructuronate [periplasm] | several | - | - | -
FRUURt2rpp: D-fructuronate transport via proton symport, reversible, periplasmatic | D-Fructuronate [periplasm] + H+ [periplasm] ⇌ D-Fructuronate [cytosol] + H+ [cytosol] | several | - | - | -
FRUtex: D-Fructose diffusion extracellular to periplasm | D-Fructose [extracellular space] ⇌ D-Fructose [periplasm] | several | - | - | -
FRUptspp: D-fructose transport via PEP:Pyr PTS, periplasmatic | D-Fructose [periplasm] + Phosphoenolpyruvate [cytosol] → D-Fructose 1-phosphate [cytosol] + Pyruvate [cytosol] | several | - | - | -
FUC1P_Ltex: L-Fucose 1-phosphate diffusion extracellular to periplasm | L-Fucose 1-phosphate [extracellular space] ⇌ L-Fucose 1-phosphate [periplasm] | several | - | - | -
F1PPtpp: Fucose 1-phosphate transport via phosphate antiport, periplasmatic | L-Fucose 1-phosphate [periplasm] + 2 phosphate [cytosol] ⇌ L-Fucose 1-phosphate [cytosol] + 2 phosphate [periplasm] | several | - | - | -
FUMtex: Fumarate diffusion extracellular to periplasm | Fumarate [extracellular space] ⇌ Fumarate [periplasm] | several | - | - | -
FUMt2_2pp: Fumarate transport via proton symport (2 H), periplasmatic | Fumarate [periplasm] + 2 H+ [periplasm] → Fumarate [cytosol] + 2 H+ [cytosol] | several | - | - | -
FUMtpp: Fumarate transport via diffusion, periplasmatic | Fumarate [cytosol] ⇌ Fumarate [periplasm] | several | - | - | -
FUMt2pp: fumarate irreversible transport via symport, periplasmatic | Fumarate [periplasm] + H+ [periplasm] → Fumarate [cytosol] + H+ [cytosol] | several | - | - | -
FVSGLUCtex: fluvstatin-glucuronide diffusion extracellular to periplasm | fluvstatin-glucuronide [extracellular space] ⇌ fluvstatin-glucuronide [periplasm] | several | - | - | -
FVSGLUCt2pp: Glucuronate transport in via proton symport fluvstatin-glucuronide, periplasmatic | fluvstatin-glucuronide [periplasm] + H+ [periplasm] → fluvstatin-glucuronide [cytosol] + H+ [cytosol] | several | - | - | -
FVSTETGLUtex: des-isopropyl-dihydro-fluvastatin-tetranor-glucuronide diffusion extracellular to periplasm | des-isopropyl-dihydro-fluvastatin-tetranor-glucuronide [extracellular space] ⇌ des-isopropyl-dihydro-fluvastatin-tetranor-glucuronide [periplasm] | several | - | - | -
FVSTETGLUt2pp: Glucuronate transport in via proton symport des-isopropyl-dihydro-fluvastatin-tetranor-glucuronide, periplasmatic | des-isopropyl-dihydro-fluvastatin-tetranor-glucuronide [periplasm] + H+ [periplasm] → des-isopropyl-dihydro-fluvastatin-tetranor-glucuronide [cytosol] + H+ [cytosol] | several | - | - | -
FVSTETtepp: beta-glucuronidase reaction product export des-isopropyl-dihydro-fluvastatin-tetranor, periplasmatic | des-isopropyl-dihydro-fluvastatin-tetranor [cytosol] → des-isopropyl-dihydro-fluvastatin-tetranor [periplasm] | several | - | - | -
FVSTETtex: des-isopropyl-dihydro-fluvastatin-tetranor diffusion extracellular to periplasm | des-isopropyl-dihydro-fluvastatin-tetranor [extracellular space] ⇌ des-isopropyl-dihydro-fluvastatin-tetranor [periplasm] | several | - | - | -
FVStepp: beta-glucuronidase reaction product export fluvastatin, periplasmatic | fluvastatin [cytosol] → fluvastatin [periplasm] | several | - | - | -
FVStex: fluvastatin diffusion extracellular to periplasm | fluvastatin [extracellular space] ⇌ fluvastatin [periplasm] | several | - | - | -
G6Ptex: D-Glucose 6-phosphate diffusion extracellular to periplasm | D-Glucose 6-phosphate [extracellular space] ⇌ D-Glucose 6-phosphate [periplasm] | several | - | - | -
G6Pt6_2pp: Glucose-6-phosphate transport via phosphate antiport, periplasmatic | D-Glucose 6-phosphate [periplasm] + 2 phosphate [cytosol] → D-Glucose 6-phosphate [cytosol] + 2 phosphate [periplasm] | several | - | - | -
GALCTN_Dtex: D-Galactonate diffusion extracellular to periplasm | D-Galactonate [extracellular space] ⇌ D-Galactonate [periplasm] | several | - | - | -
GALCTNt2rpp: D-galactonate transport via proton symport, reversible, periplasmatic | D-Galactonate [periplasm] + H+ [periplasm] ⇌ D-Galactonate [cytosol] + H+ [cytosol] | several | - | - | -
GALCT_Dtex: D-Galactarate diffusion extracellular to periplasm | D-Galactarate [extracellular space] ⇌ D-Galactarate [periplasm] | several | - | - | -
GALACtpp: galactarate transport in via proton symport, periplasmatic | D-Galactarate [periplasm] + H+ [periplasm] ⇌ D-Galactarate [cytosol] + H+ [cytosol] | several | - | - | -
GALTtex: galactitol diffusion extracellular to periplasm | galactitol [extracellular space] ⇌ galactitol [periplasm] | several | - | - | -
GALTptspp: Galactitol transport via PEP:Pyr PTS, periplasmatic | galactitol [periplasm] + Phosphoenolpyruvate [cytosol] → Galactitol 1-phosphate [cytosol] + Pyruvate [cytosol] | several | - | - | -
GALURt2rpp: galacturonate transport in via proton symport, periplasmatic | D-Galacturonate [cytosol] + H+ [cytosol] ⇌ D-Galacturonate [periplasm] + H+ [periplasm] | several | - | - | -
GALURtex: D-Galacturonate diffusion extracellular to periplasm | D-Galacturonate [extracellular space] ⇌ D-Galacturonate [periplasm] | several | - | - | -
GALtex: D-Galactose diffusion extracellular to periplasm | D-Galactose [extracellular space] ⇌ D-Galactose [periplasm] | several | - | - | -
GALabcpp: D-galactose transport via ABC system, periplasmatic | ATP [cytosol] + D-Galactose [periplasm] + H2O [cytosol] → ADP [cytosol] + D-Galactose [cytosol] + H+ [cytosol] + phosphate [cytosol] | several | 3.6.3.17 | - | -
GALt1rpp: Galactose Transport (Uniport), periplasmatic | D-Galactose [periplasm] ⇌ D-Galactose [cytosol] | several | - | - | -
GALt2_2ipp: D-Galactose Transport via Proton Symport, periplasmatic | D-Galactose [periplasm] + 2 H+ [periplasm] → D-Galactose [cytosol] + 2 H+ [cytosol] | several | - | - | -
GAMtex: D-Glucosamine diffusion extracellular to periplasm | D-Glucosamine [extracellular space] ⇌ D-Glucosamine [periplasm] | several | - | - | -
GAMptspp: D-glucosamine transport via PEP:Pyr PTS, periplasmatic | D-Glucosamine [periplasm] + Phosphoenolpyruvate [cytosol] → D-Glucosamine 6-phosphate [cytosol] + Pyruvate [cytosol] | several | - | - | -
GBBTNtpp: gamma-butyrobetaine transport, periplasmatic | gamma-butyrobetaine [cytosol] → gamma-butyrobetaine [periplasm] | several | - | - | -
GCHOLAtex: Glycocholate diffusion extracellular to periplasm | glycocholate [extracellular space] ⇌ glycocholate [periplasm] | several | - | - | -
GLC3MEACPtex: glucuronide-conjugate of 3-methoxy-acetaminophen diffusion extracellular to periplasm | glucuronide-conjugate of 3-methoxy-acetaminophen [extracellular space] ⇌ glucuronide-conjugate of 3-methoxy-acetaminophen [periplasm] | several | - | - | -
GLC3MEACPt2pp: Glucuronate transport in via proton symport glucuronide-conjugate of 3-methoxy-acetaminophen, periplasmatic | glucuronide-conjugate of 3-methoxy-acetaminophen [periplasm] + H+ [periplasm] → glucuronide-conjugate of 3-methoxy-acetaminophen [cytosol] + H+ [cytosol] | several | - | - | -
GLCNtex: D-gluconate diffusion extracellular to periplasm | D-gluconate [extracellular space] ⇌ D-gluconate [periplasm] | several | - | - | -
GLCNt2rpp: D-gluconate transport via proton symport, reversible, periplasmatic | D-gluconate [periplasm] + H+ [periplasm] ⇌ D-gluconate [cytosol] + H+ [cytosol] | several | - | - | -
GLCRtex: D-glucarate(2-) diffusion extracellular to periplasm | D-glucarate(2-) [extracellular space] ⇌ D-glucarate(2-) [periplasm] | several | - | - | -
GLCRt2pp: glucarate transport in via proton symport, periplasmatic | D-glucarate(2-) [periplasm] + H+ [periplasm] ⇌ D-glucarate(2-) [cytosol] + H+ [cytosol] | several | - | - | -
GLCURtex: D-glucuronate diffusion extracellular to periplasm | D-glucuronate [extracellular space] ⇌ D-glucuronate [periplasm] | several | - | - | -
GLCURt2rpp: glucuronate transport in via proton symport, periplasmatic | D-glucuronate [periplasm] + H+ [periplasm] ⇌ D-glucuronate [cytosol] + H+ [cytosol] | several | - | - | -
GLC_Dtex: D-glucose diffusion extracellular to periplasm | D-glucose [extracellular space] ⇌ D-glucose [periplasm] | several | - | - | -
GLCabcpp: D-glucose transport via ABC system, periplasmatic | ATP [cytosol] + D-glucose [periplasm] + H2O [cytosol] → ADP [cytosol] + D-glucose [cytosol] + H+ [cytosol] + phosphate [cytosol] | several | 3.6.3.17 | - | -
GLCptspp: D-glucose transport via PEP:Pyr PTS, periplasmatic | D-glucose [periplasm] + Phosphoenolpyruvate [cytosol] → D-Glucose 6-phosphate [cytosol] + Pyruvate [cytosol] | several | - | - | -
GLCt2pp: D-glucose transport in via proton symport, periplasmatic | D-glucose [periplasm] + H+ [periplasm] → D-glucose [cytosol] + H+ [cytosol] | several | - | - | -
GLN_Ltex: L-glutamine diffusion extracellular to periplasm | L-glutamine [extracellular space] ⇌ L-glutamine [periplasm] | several | - | - | -
GLNabcpp: L-glutamine transport via ABC system, periplasmatic | ATP [cytosol] + L-glutamine [periplasm] + H2O [cytosol] → ADP [cytosol] + L-glutamine [cytosol] + H+ [cytosol] + phosphate [cytosol] | several | 3.6.3.21 | - | -
GLNt2rpp: L-glutamine reversible transport via proton symport, periplasmatic | L-glutamine [periplasm] + H+ [periplasm] ⇌ L-glutamine [cytosol] + H+ [cytosol] | several | - | - | -
GLTMN_GLCtex: Galantamine Glucuronide diffusion extracellular to periplasm | Galantamine Glucuronide [extracellular space] ⇌ Galantamine Glucuronide [periplasm] | several | - | - | -
GLTMN_GLCt2pp: Glucuronate transport in via proton symport Galantamine Glucuronide, periplasmatic | Galantamine Glucuronide [periplasm] + H+ [periplasm] → Galantamine Glucuronide [cytosol] + H+ [cytosol] | several | - | - | -
GLTMNtepp: beta-glucuronidase reaction product export Galantamine, periplasmatic | Galantamine [cytosol] → Galantamine [periplasm] | several | - | - | -
GLTMNtex: Galantamine diffusion extracellular to periplasm | Galantamine [extracellular space] ⇌ Galantamine [periplasm] | several | - | - | -
GLU_Ltex: L-glutamate diffusion extracellular to periplasm | L-glutamate [extracellular space] ⇌ L-glutamate [periplasm] | several | - | - | -
GLUabcpp: L-glutamate transport via ABC system, periplasmatic | ATP [cytosol] + L-glutamate [periplasm] + H2O [cytosol] → ADP [cytosol] + L-glutamate [cytosol] + H+ [cytosol] + phosphate [cytosol] | several | 3.6.3.21 | - | -
GLUt2pp: L-glutamate transport in via proton symport, periplasmatic | L-glutamate [periplasm] + H+ [periplasm] → L-glutamate [cytosol] + H+ [cytosol] | several | - | - | -
r1144pp: Major Facilitator (Mfs) Tcdb:2.A.18.6.3, periplasmatic | L-glutamate [periplasm] + Sodium [periplasm] → L-glutamate [cytosol] + Sodium [cytosol] | several | - | - | -
GLYASNtex: Glycyl-L-asparagine diffusion extracellular to periplasm | Glycyl-L-asparagine [extracellular space] ⇌ Glycyl-L-asparagine [periplasm] | several | - | - | -
GLYASNabcpp: Glycyl-L-asparagine transport via ABC system, periplasmatic | ATP [cytosol] + Glycyl-L-asparagine [periplasm] + H2O [cytosol] → ADP [cytosol] + Glycyl-L-asparagine [cytosol] + H+ [cytosol] + phosphate [cytosol] | several | - | - | -
GLYASPtex: Glycyl-L-aspartate diffusion extracellular to periplasm | Glycyl-L-aspartate [extracellular space] ⇌ Glycyl-L-aspartate [periplasm] | several | - | - | -
GLYASPabcpp: Glycyl-L-aspartate transport via ABC system, periplasmatic | ATP [cytosol] + Glycyl-L-aspartate [periplasm] + H2O [cytosol] → ADP [cytosol] + Glycyl-L-aspartate [cytosol] + H+ [cytosol] + phosphate [cytosol] | several | - | - | -